mandelate degradation I in an organism or community that the file does not name
Subsystem of agita_genomic (mishakula-group/Dechloromonas_agitata_GSM), a genome-scale metabolic model of an organism or community that the file does not name. It holds 6 reactions and 2 genes.

1. 4-hydroxybenzaldehyde:NAD+ oxidoreductase, EC 1.2.1.28
   H2O-c0 + NAD-c0 + p-Hydroxybenzaldehyde-c0 ⇌ 2 H+-c0 + NADH-c0 + 4-Hydroxybenzoate-c0  (cytosol)
   Genes: NZ_KI912532_1_1338042_1336603 or NZ_KI912532_1_1972421_1970919

2. Benzaldehyde:NAD+ oxidoreductase, EC 1.2.1.29
   H2O-c0 + NAD-c0 + Benzaldehyde-c0 ⇌ 2 H+-c0 + NADH-c0 + Benzoate-c0  (cytosol)
   Genes: NZ_KI912532_1_1338042_1336603 or NZ_KI912532_1_1972421_1970919

3. p-Methylbenzaldehyde:NADP+ oxidoreductase, EC 1.2.1.28
   H2O-c0 + NADP-c0 + p-Tolualdehyde-c0 ⇌ 2 H+-c0 + NADPH-c0 + Toluate-c0  (cytosol)
   Genes: NZ_KI912532_1_1338042_1336603

4. rxn03934, EC 1.2.1.28
   H2O-c0 + NADP-c0 + o-Tolualdehyde ⇌ 2 H+-c0 + NADPH-c0 + o-Toluate  (cytosol)
   Genes: NZ_KI912532_1_1338042_1336603

5. rxn03935, EC 1.2.1.28
   H2O-c0 + NADP-c0 + m-Tolualdehyde-c0 ⇌ 2 H+-c0 + NADPH-c0 + m-toluate-c0  (cytosol)
   Genes: NZ_KI912532_1_1338042_1336603

6. 3-hydroxybenzaldehyde:NAD+ oxidoreductase, EC 1.2.1.28
   H2O-c0 + NAD-c0 + 3-Hydroxybenzaldehyde ⇌ 2 H+-c0 + NADH-c0 + 3-Hydroxybenzoate  (cytosol)
   Genes: NZ_KI912532_1_1338042_1336603 or NZ_KI912532_1_1972421_1970919

Genes: NZ_KI912532_1_1338042_1336603, NZ_KI912532_1_1972421_1970919